# Biosynthesis of nucleotide sugars - Microvirga lotononidis
KEGG pathway mld01250
Organism: Microvirga lotononidis (Prokaryotes > Bacteria > Alphaproteobacteria > Microvirga)
The steps and any description are KEGG's general ones. This genome's genes are matched to them by orthology.
Class: Pathway map

## UDP-MurNAc biosynthesis, Fru-6P => UDP-MurNAc (module M00995, complete in this genome)
Step 1: D-Fructose 6-phosphate => D-Glucosamine 6-phosphate. L-Glutamine + D-Fructose 6-phosphate <=> L-Glutamate + D-Glucosamine 6-phosphate (R00768, EC 2.6.1.16). Catalysed by glutamine---fructose-6-phosphate transaminase (isomerizing): U0023_10690, glmS (U0023_19545), U0023_24830, U0023_25285, U0023_25320.
Step 2: D-Glucosamine 6-phosphate => alpha-D-Glucosamine 1-phosphate. alpha-D-Glucosamine 1-phosphate <=> D-Glucosamine 6-phosphate (R02060, EC 5.4.2.10). Catalysed by phosphoglucosamine mutase: glmM (U0023_04930).
Step 3: alpha-D-Glucosamine 1-phosphate => N-Acetyl-alpha-D-glucosamine 1-phosphate. Acetyl-CoA + alpha-D-Glucosamine 1-phosphate <=> CoA + N-Acetyl-alpha-D-glucosamine 1-phosphate (R05332, EC 2.3.1.157). Catalysed by bifunctional UDP-N-acetylglucosamine pyrophosphorylase / glucosamine-1-phosphate N-acetyltransferase: glmU (U0023_19540), U0023_32550.
Step 4: N-Acetyl-alpha-D-glucosamine 1-phosphate => UDP-N-acetyl-alpha-D-glucosamine. UTP + N-Acetyl-alpha-D-glucosamine 1-phosphate <=> Diphosphate + UDP-N-acetyl-alpha-D-glucosamine (R00416, EC 2.7.7.23). Catalysed by bifunctional UDP-N-acetylglucosamine pyrophosphorylase / glucosamine-1-phosphate N-acetyltransferase: glmU, U0023_32550.
Step 5: UDP-N-acetyl-alpha-D-glucosamine => UDP-N-acetyl-3-(1-carboxyvinyl)-D-glucosamine. Phosphoenolpyruvate + UDP-N-acetyl-alpha-D-glucosamine <=> UDP-N-acetyl-3-(1-carboxyvinyl)-D-glucosamine + Orthophosphate (R00660, EC 2.5.1.7). Catalysed by UDP-N-acetylglucosamine 1-carboxyvinyltransferase: murA (U0023_13325).
Step 6: UDP-N-acetyl-3-(1-carboxyvinyl)-D-glucosamine => UDP-N-acetylmuramate. UDP-N-acetylmuramate + NAD+ <=> UDP-N-acetyl-3-(1-carboxyvinyl)-D-glucosamine + NADH + H+ (R03191, EC 1.3.1.98). Catalysed by UDP-N-acetylmuramate dehydrogenase: murB (U0023_02070). Alternatively: UDP-N-acetylmuramate + NADP+ <=> UDP-N-acetyl-3-(1-carboxyvinyl)-D-glucosamine + NADPH + H+ (R03192, EC 1.3.1.98). Catalysed by UDP-N-acetylmuramate dehydrogenase: murB.

## dTDP-L-Rha biosynthesis, Glc-1P => dTDP-L-Rha (module M00793, complete in this genome)
Step 1: D-Glucose 1-phosphate => dTDP-glucose. dTTP + D-Glucose 1-phosphate <=> Diphosphate + dTDP-glucose (R02328, EC 2.7.7.24). Catalysed by glucose-1-phosphate thymidylyltransferase: U0023_10885, rfbA (U0023_15315).
Step 2: dTDP-glucose => dTDP-4-oxo-6-deoxy-D-glucose. dTDP-glucose <=> dTDP-4-oxo-6-deoxy-D-glucose + H2O (R06513, EC 4.2.1.46). Catalysed by dTDP-glucose 4,6-dehydratase: rfbB (U0023_15305).
Step 3: dTDP-4-oxo-6-deoxy-D-glucose <=> dTDP-4-dehydro-beta-L-rhamnose (R06514, EC 5.1.3.13). Catalysed by dTDP-4-dehydrorhamnose 3,5-epimerase: rfbC (U0023_15310).
Step 4: dTDP-4-dehydro-beta-L-rhamnose => dTDP-L-rhamnose. dTDP-L-rhamnose + NADP+ <=> dTDP-4-dehydro-beta-L-rhamnose + NADPH + H+ (R02777, EC 1.1.1.133). Catalysed by dTDP-4-dehydrorhamnose reductase: rfbD (U0023_04635), U0023_10105.

## UDP-Glc biosynthesis, Glc => UDP-Glc (module M00549, complete in this genome)
Step 1: alpha-D-Glucose => alpha-D-Glucose 6-phosphate. ATP + alpha-D-Glucose <=> ADP + alpha-D-Glucose 6-phosphate (R01786, EC 2.7.1.2). Catalysed by glucokinase: U0023_10585; glucokinase: U0023_25350.
Step 2: alpha-D-Glucose 6-phosphate => D-Glucose 1-phosphate. D-Glucose 1-phosphate <=> alpha-D-Glucose 6-phosphate (R00959, EC 5.4.2.2). Catalysed by phosphoglucomutase: U0023_06245.
Step 3: D-Glucose 1-phosphate => UDP-glucose. UTP + D-Glucose 1-phosphate <=> Diphosphate + UDP-glucose (R00289, EC 2.7.7.9). Catalysed by UTP--glucose-1-phosphate uridylyltransferase: galU (U0023_05355).

## UDP-Xyl/L-Ara biosynthesis, UDP-Glc => UDP-Xyl => UDP-L-Ala (module M00997, complete in this genome)
Step 1: UDP-glucose => UDP-glucuronate. UDP-glucose + H2O + 2 NAD+ <=> UDP-glucuronate + 2 NADH + 2 H+ (R00286, EC 1.1.1.22). Catalysed by UDPglucose 6-dehydrogenase: U0023_15740, U0023_32030.
Step 2: UDP-glucuronate => UDP-D-xylose. UDP-glucuronate <=> UDP-D-xylose + CO2 (R01384, EC 4.1.1.35). Catalysed by UDP-glucuronate decarboxylase: U0023_10935, U0023_32050.
Step 3: UDP-D-xylose <=> UDP-L-arabinose. UDP-L-arabinose <=> UDP-D-xylose (R01473, EC 5.1.3.5). Catalysed by UDP-arabinose 4-epimerase: galE (U0023_32045).

## UDP-Galf biosynthesis, UDP-Glc => UDP-Galf (module M01004, complete in this genome)
Step 1: UDP-glucose <=> UDP-alpha-D-galactose (R00291, EC 5.1.3.2). Catalysed by UDP-glucose 4-epimerase: galE (U0023_11780), galE (U0023_16680).
Step 2: UDP-alpha-D-galactose <=> UDP-alpha-D-galactofuranose (R00505, EC 5.4.99.9). Catalysed by UDP-galactopyranose mutase: glf (U0023_10100).

## CMP-KDO biosynthesis, ribulose-5P => CMP-KDO (module M00063, partly present)
Step 1: D-Ribulose 5-phosphate => D-Arabinose 5-phosphate. D-Arabinose 5-phosphate <=> D-Ribulose 5-phosphate (R01530, EC 5.3.1.13). Catalysed by arabinose-5-phosphate isomerase: U0023_05360.
Step 2: D-Arabinose 5-phosphate => 3-Deoxy-D-manno-octulosonate 8-phosphate. 3-Deoxy-D-manno-octulosonate 8-phosphate + Orthophosphate <=> Phosphoenolpyruvate + D-Arabinose 5-phosphate + H2O (R03254, EC 2.5.1.55). Catalysed by 2-dehydro-3-deoxyphosphooctonate aldolase (KDO 8-P synthase): kdsA (U0023_20435).
Step 3: 3-Deoxy-D-manno-octulosonate 8-phosphate => 3-Deoxy-D-manno-octulosonate. Reaction R03350. No gene is listed for this step.
Step 4: 3-Deoxy-D-manno-octulosonate => CMP-3-deoxy-D-manno-octulosonate. CTP + 3-Deoxy-D-manno-octulosonate <=> Diphosphate + CMP-3-deoxy-D-manno-octulosonate (R03351, EC 2.7.7.38). Catalysed by 3-deoxy-manno-octulosonate cytidylyltransferase (CMP-KDO synthetase): U0023_13575.

## UDP-MurNAc biosynthesis, anhMurNAc => UDP-MurNAc (module M00996, partly present)
Step 1: 1,6-Anhydro-N-acetyl-beta-muramate => N-Acetylmuramic acid 6-phosphate. ATP + 1,6-Anhydro-N-acetyl-beta-muramate + H2O <=> ADP + N-Acetylmuramic acid 6-phosphate (R12755, EC 2.7.1.170). Catalysed by anhydro-N-acetylmuramic acid kinase: U0023_10630.
Step 2: N-Acetylmuramic acid 6-phosphate => N-Acetylmuramate. Reaction R11785. No gene is listed for this step.
Step 3: N-Acetylmuramate => N-Acetylmuramic acid alpha-1-phosphate. N-Acetylmuramate + ATP <=> N-Acetylmuramic acid alpha-1-phosphate + ADP (R11024, EC 2.7.1.221). Catalysed by N-acetylmuramate 1-kinase: tsaE (U0023_07450).
Step 4: N-Acetylmuramic acid alpha-1-phosphate => UDP-N-acetylmuramate. N-Acetylmuramic acid alpha-1-phosphate + UTP <=> UDP-N-acetylmuramate + Diphosphate (R11025, EC 2.7.7.99). Catalysed by N-acetyl-alpha-D-muramate 1-phosphate uridylyltransferase: U0023_07455.

## Further reactions
- CDP-3,6-dideoxy-D-glucose <=> CDP-3,6-dideoxy-D-mannose (R04266, EC 5.1.3.10). Catalysed by CDP-paratose 2-epimerase: U0023_10910.
- UDP-N-acetyl-alpha-D-glucosamine => UDP-N-acetyl-2-amino-2-deoxy-D-glucuronate. UDP-N-acetyl-alpha-D-glucosamine + 2 NAD+ + H2O <=> UDP-N-acetyl-2-amino-2-deoxy-D-glucuronate + 2 NADH + 2 H+ (R00421, EC 1.1.1.136). Catalysed by UDP-N-acetyl-D-glucosamine dehydrogenase: U0023_15285.
- D-Mannose 1-phosphate => GDP-mannose. GTP + D-Mannose 1-phosphate <=> Diphosphate + GDP-mannose (R00885, EC 2.7.7.13). Catalysed by mannose-1-phosphate guanylyltransferase: U0023_19705.
- UDP-glucuronate <=> UDP-D-galacturonate (R01385, EC 5.1.3.6). Catalysed by UDP-glucuronate 4-epimerase: U0023_08695.
- D-Glucose 1-phosphate => ADP-glucose. ATP + D-Glucose 1-phosphate <=> Diphosphate + ADP-glucose (R00948, EC 2.7.7.27). Catalysed by glucose-1-phosphate adenylyltransferase: glgC (U0023_01205).
- dTDP-6-deoxy-beta-L-talose <=> dTDP-L-rhamnose (R10279, EC 5.1.3.25). Catalysed by dTDP-L-rhamnose 4-epimerase: U0023_10905.
- alpha-D-Glucose 6-phosphate <=> D-Fructose 6-phosphate (R13199, EC 5.3.1.9). Catalysed by glucose-6-phosphate isomerase: U0023_13905, pgi (U0023_25390).
- UDP-L-arabinose <=> UDP-L-arabinofuranose (R09009, EC 5.4.99.9). Catalysed by UDP-galactopyranose mutase: glf.
- N-Acetyl-D-glucosamine => N-Acetyl-alpha-D-glucosamine 1-phosphate. N-Acetyl-D-glucosamine + ATP <=> N-Acetyl-alpha-D-glucosamine 1-phosphate + ADP (R08968, EC 2.7.1.162, 2.7.1.-). Catalysed by N-acetylmuramate 1-kinase: tsaE.
- D-Fructose => D-Fructose 6-phosphate. ATP + D-Fructose <=> ADP + D-Fructose 6-phosphate (R00760, EC 2.7.1.4). Catalysed by fructokinase: U0023_18840.

## Modules complete in this genome
- UDP-Glc biosynthesis, Glc => UDP-Glc (M00549)
- dTDP-L-Rha biosynthesis, Glc-1P => dTDP-L-Rha (M00793)
- UDP-GlcNAc biosynthesis, prokaryotes, Fru-6P => UDP-GlcNAc (M00909)
- UDP-MurNAc biosynthesis, Fru-6P => UDP-MurNAc (M00995)
- UDP-Xyl/L-Ara biosynthesis, UDP-Glc => UDP-Xyl => UDP-L-Ala (M00997)
- UDP-GlcA/GalA biosynthesis, UDP-Glc => UDP-GlcA => UDP-GalA (M00999)
- UDP-Galf biosynthesis, UDP-Glc => UDP-Galf (M01004)
